AGORA2 Acinetobacter junii NIPH 182: Peptide metabolism
Organism: Acinetobacter junii NIPH 182
18 reactions and 7 genes.

1. Hydrolysis of L-alanyl-L-aspartate (ALAASP1c), EC 3.4.11.23
   L-alanyl-L-aspartate + Water <-> L-alanine + L-aspartate  (cytosol)
   Genes: (F949_RS09005 or map or F949_RS11490 or WP_004954129.1) or F949_RS14460 or F949_RS11035 or F949_RS08690
   MetaNetX MNXR63966

2. Hydrolysis of L-alanyl-L-glutamine (ALAGLN1c), EC 3.4.11.23
   L-alanyl-L-glutamine + Water <-> L-alanine + L-glutamine  (cytosol)
   Genes: (WP_004954129.1 or F949_RS09005 or F949_RS11490 or map) or F949_RS14460 or F949_RS11035 or F949_RS08690
   MetaNetX MNXR63967

3. Hydrolysis of L-alanyl-L-glutamate (ALAGLU1c), EC 3.4.11.23
   L-alanyl-L-glutamate + Water <-> L-alanine + L-glutamate  (cytosol)
   Genes: (WP_004954129.1 or F949_RS11490 or map or F949_RS09005) or F949_RS14460 or F949_RS11035 or F949_RS08690
   MetaNetX MNXR46338

4. Hydrolysis of L-alanylglycine (ALAGLY1c), EC 3.4.11.23
   L-alanylglycine + Water <-> L-alanine + Glycine  (cytosol)
   Genes: (map or F949_RS11490 or F949_RS09005 or WP_004954129.1) or F949_RS14460 or F949_RS11035 or F949_RS08690
   MetaNetX MNXR63968

5. Hydrolysis of L-alanyl-L-histidine (ALAHIS1c), EC 3.4.11.23
   L-alanyl-L-histidine + Water <-> L-alanine + L-histidine  (cytosol)
   Genes: (WP_004954129.1 or F949_RS09005 or map or F949_RS11490) or F949_RS14460 or F949_RS11035 or F949_RS08690
   MetaNetX MNXR63969

6. Hydrolysis of L-alanyl-L-leucine (ALALEU1c), EC 3.4.11.23
   L-alanyl-L-leucine + Water <-> L-alanine + L-leucine  (cytosol)
   Genes: (WP_004954129.1 or F949_RS11490 or map or F949_RS09005) or F949_RS14460 or F949_RS11035 or F949_RS08690
   MetaNetX MNXR14387

7. Hydrolysis of L-alanyl-L-threonine (ALATHR1c), EC 3.4.11.23
   L-alanyl-L-threonine + Water <-> L-alanine + L-threonine  (cytosol)
   Genes: (WP_004954129.1 or F949_RS11490 or map or F949_RS09005) or F949_RS14460 or F949_RS11035 or F949_RS08690
   MetaNetX MNXR80879

8. Hydrolysis of L-methionyl-L-alanine (METALA1c), EC 3.4.11.23
   Water + L-methionyl-L-alanine <-> L-alanine + L-methionine  (cytosol)
   Genes: (WP_004954129.1 or map or F949_RS11490 or F949_RS09005) or F949_RS14460 or F949_RS11035 or F949_RS08690
   MetaNetX MNXR80876

9. Hydrolysis of Glycyl-L-methionine (GLYMET1c), EC 3.4.11.23
   Glycyl-L-methionine + Water <-> Glycine + L-methionine  (cytosol)
   Genes: (F949_RS11490 or map or F949_RS09005 or WP_004954129.1) or F949_RS14460 or F949_RS11035 or F949_RS08690
   MetaNetX MNXR63965

10. Hydrolysis of Glycyl-L-asparagine (GLYASN1c), EC 3.4.11.23
   Glycyl-L-asparagine + Water <-> L-asparagine + Glycine  (cytosol)
   Genes: (WP_004954129.1 or F949_RS09005 or map or F949_RS11490) or F949_RS14460 or F949_RS11035 or F949_RS08690
   MetaNetX MNXR63971

11. Hydrolysis of Glycyl-L-aspartate (GLYASP1c), EC 3.4.11.23
   Glycyl-L-aspartate + Water <-> L-aspartate + Glycine  (cytosol)
   Genes: (F949_RS09005 or map or F949_RS11490 or WP_004954129.1) or F949_RS14460 or F949_RS11035 or F949_RS08690
   MetaNetX MNXR63975

12. Hydrolysis of Glycyl-L-glutamine (GLYGLN1c), EC 3.4.11.23
   Glycyl-L-glutamine + Water <-> L-glutamine + Glycine  (cytosol)
   Genes: (WP_004954129.1 or map or F949_RS11490 or F949_RS09005) or F949_RS14460 or F949_RS11035 or F949_RS08690
   MetaNetX MNXR63972

13. Hydrolysis of Glycyl-L-glutamate (GLYGLU1c), EC 3.4.11.23
   Glycyl-L-glutamate + Water <-> L-glutamate + Glycine  (cytosol)
   Genes: (F949_RS09005 or F949_RS11490 or map or WP_004954129.1) or F949_RS14460 or F949_RS11035 or F949_RS08690
   MetaNetX MNXR63973

14. Hydrolysis of Glycylleucine (GLYLEUHYDROc), EC 3.4.11.2
   Glycylleucine + Water <-> Glycine + L-leucine  (cytosol)
   Genes: (WP_004954129.1 or F949_RS09005 or F949_RS11490 or map) or F949_RS14460 or F949_RS11035 or F949_RS08690
   MetaNetX MNXR100349

15. Hydrolysis of Glycylphenylalanine (GLYPHEHYc), EC 3.4.11.2
   Glycylphenylalanine + Water <-> Glycine + L-phenylalanine  (cytosol)
   Genes: (map or F949_RS11490 or F949_RS09005 or WP_004954129.1) or F949_RS14460 or F949_RS11035 or F949_RS08690
   MetaNetX MNXR100357

16. Hydrolysis of Prolylglycine (GLYPROPRO1c), EC 3.4.13.18
   Glycylproline + Water <-> Glycine + L-proline  (cytosol)
   Genes: (F949_RS09005 or map or F949_RS11490 or WP_004954129.1) or F949_RS14460 or F949_RS11035 or F949_RS08690
   MetaNetX MNXR100360

17. Hydrolysis of Glycyl-L-tyrosine (GLYTYR1c), EC 3.4.11.23
   Glycyl-L-tyrosine + Water <-> Glycine + L-tyrosine  (cytosol)
   Genes: (WP_004954129.1 or map or F949_RS11490 or F949_RS09005) or F949_RS14460 or F949_RS11035 or F949_RS08690
   MetaNetX MNXR29607

18. Gly-Cys aminopeptidase (AMPTASEGC)
   Gly-Cys + Water -> L-cysteine + Glycine  (cytosol)
   Genes: (F949_RS11490 or map or F949_RS09005 or WP_004954129.1) or F949_RS14460 or F949_RS11035 or F949_RS08690
   MetaNetX MNXR29604